workspaceWorkingMsiModel25Aug (franciscozorrilla/Chalmers-iGEM2018): Riboflavin metabolism
Organism: an organism or community that the file does not name
6 reactions and 14 genes.

reaction | equation | compartment | EC | gene rule | PMID
HMR_6509 | FAD + H2O -> AMP + FMN | system | 3.6.1.9, 3.6.1.18 | ENPP3 or ENPP1 | -
HMR_6507 | FMN + H2O -> Pi + riboflavin | system | 3.1.3.2 | ACPP or ACP5 or ACP4 or ACP1 or PXYLP1 or ACP6 or ACP7 or LOC101060704 | -
HMR_6506 | ATP + riboflavin -> ADP + FMN | system | 2.7.1.26 | RFK | -
HMR_6508 | ATP + FMN -> FAD + PPi | system | 2.7.7.2 | FLAD1 or LENEP | -
HMR_6510 | FAD + H+ + NADH -> FADH2 + NAD+ | system | 1.5.1.38 | - | -
HMR_6511 | FAD + H+ + NADPH -> FADH2 + NADP+ | system | 1.5.1.30 | BLVRB | -